Propanoate metabolism in Acinetobacter baumannii strain 470.1865
Subsystem of iCN718 strain model 470.1865, a genome-scale metabolic model of Acinetobacter baumannii strain 470.1865. It holds 10 reactions and 23 genes.

1. 3-Hydroxypropionyl-CoA hydro-lyase, EC 4.2.1.116, 4.2.1.17
   3-Hydroxypropionyl-CoA <-> H2O + Propenoyl-CoA  (cytosol)
   Genes: ABAYE0482 or ABAYE0915 or ABAYE2065 or ABAYE2290 or ABAYE2304 or ABAYE2311 or ABAYE2369 or ABAYE2370 or ABAYE2852 or ABAYE3186 or ABAYE3763 or ABAYE3764 or ABAYE3470

2. PPDH
   FAD + Propanoyl-CoA <-> FADH2 + Propenoyl-CoA  (cytosol)
   Genes: ABAYE1296 or ABAYE3768

3. FACT
   2-Oxobutanoate + CoA <-> Formate + 2 Propanoyl-CoA  (cytosol)

4. Phosphate acetyltransferase, EC 2.3.1.222, 2.3.1.8
   Phosphate + Propanoyl-CoA <-> CoA + Propanoyl phosphate  (cytosol)
   Genes: ABAYE1138 or ABAYE3283

5. Propionate kinase, EC 2.7.2.15
   ADP C10H12N5O10P2 + Propanoyl phosphate <-> ATP C10H12N5O13P3 + Propionate (n-C3:0)  (cytosol)
   Genes: ABAYE3282

6. APAT_1
   ATP C10H12N5O13P3 + Propionate (n-C3:0) <-> Propionyladenylate + Diphosphate  (cytosol)
   Genes: ABAYE0179 or ABAYE1413 or ABAYE3766

7. PACPT_1
   CoA + Propionyladenylate <-> AMP C10H12N5O7P + H+ + Propanoyl-CoA  (cytosol)
   Genes: ABAYE0179 or ABAYE1413 or ABAYE3766

8. 2-methylcitrate synthase, EC 2.3.3.5
   H2O + Oxaloacetate + Propanoyl-CoA -> 2-Methylcitrate + CoA + H+  (cytosol)
   Genes: ABAYE3792

9. Propionyl-CoA carboxylase, EC 6.4.1.3
   ATP C10H12N5O13P3 + Bicarbonate + Propanoyl-CoA <-> ADP C10H12N5O10P2 + H+ + (S)-Methylmalonyl-CoA + Phosphate  (cytosol)
   Genes: ABAYE0480

10. (S)-Methylmalonate semialdehyde:NAD+ oxidoreductase (CoA-propanoylating), EC 1.2.1.27
   CoA + (S)-Methylmalonate semialdehyde + NAD+ -> CO2 + NADH + Propanoyl-CoA  (cytosol)
   Genes: ABAYE1296 or ABAYE3768